SRR9274743.asm1 (Gibbons-Lab/2021_microbiome_course_data): Xenobiotic tolerance
Organism: an organism or community that the file does not name
11 reactions and 4 genes.
The model file names no subsystems; reactions are grouped by the subsystem or pathway that their identifiers have in BiGG, VMH, KEGG or MetaCyc, so a group may be only a fragment of its pathway.

reaction | equation | compartment | EC | gene rule | PMID
TNTR1: TNT nitroreductase 4 Hydroxylamino 2 6 dinitrotoluene | H+ + 2 Nicotinamide adenine dinucleotide phosphate - reduced + 2 4 6 Trinitrotoluene => 4 Hydroxylamino 2 6 dinitrotoluene + H2O + 2 Nicotinamide adenine dinucleotide phosphate | cytosol | - | k141_661_37 | -
TNTHAC1: 2 4 6 dinitrotoluene meisenheimer dihydrideTNT derived hydroxylamines condensation | 4 Hydroxylamino 2 6 dinitrotoluene + 2 4 6 trinitrotoluene Meisenheimer dihydride complex => N N bis 3 5 dinitrotolyl amine + H2O + Nitrite | cytosol | - | none (spontaneous) | -
DNTAep: N N bis 3 5 dinitrotolyl  amine extrusion pump | N N bis 3 5 dinitrotolyl amine [cytosol] + H+ [periplasm] => N N bis 3 5 dinitrotolyl amine [extracellular space] + H+ [cytosol] | several | - | k141_1826_24 and k141_624_16 and k141_962_28 | -
TNTR1x: TNT nitroreductase 4 Hydroxylamino 2 6 dinitrotoluene | H+ + 2 Nicotinamide adenine dinucleotide - reduced + 2 4 6 Trinitrotoluene => 4 Hydroxylamino 2 6 dinitrotoluene + H2O + 2 Nicotinamide adenine dinucleotide | cytosol | - | k141_661_37 | -
TNTR2: TNT nitroreductase 2 Hydroxylamino 4 6 dinitrotoluene | H+ + 2 Nicotinamide adenine dinucleotide phosphate - reduced + 2 4 6 Trinitrotoluene => 2 Hydroxylamino 4 6 dinitrotoluene + H2O + 2 Nicotinamide adenine dinucleotide phosphate | cytosol | - | k141_661_37 | -
TNTHAC2: 2 4 6 dinitrotoluene meisenheimer dihydrideTNT derived hydroxylamines condensation | 2 Hydroxylamino 4 6 dinitrotoluene + 2 4 6 trinitrotoluene Meisenheimer dihydride complex => N 2 methyl 3 5 dinitrophenyl 4 methyl 3 5 dinitroaniline + H2O + Nitrite | cytosol | - | none (spontaneous) | -
MDNTHAep: N  2 methyl 3 5 dinitrophenyl  4 methyl 3 5 dinitroaniline extrusion pump | N 2 methyl 3 5 dinitrophenyl 4 methyl 3 5 dinitroaniline [cytosol] + H+ [periplasm] => N 2 methyl 3 5 dinitrophenyl 4 methyl 3 5 dinitroaniline [extracellular space] + H+ [cytosol] | several | - | k141_1826_24 and k141_624_16 and k141_962_28 | -
TNTR2x: TNT nitroreductase 2 Hydroxylamino 4 6 dinitrotoluene | H+ + 2 Nicotinamide adenine dinucleotide - reduced + 2 4 6 Trinitrotoluene => 2 Hydroxylamino 4 6 dinitrotoluene + H2O + 2 Nicotinamide adenine dinucleotide | cytosol | - | k141_661_37 | -
TNTR3: TNT nitroreductase Meisenheimer monohydride complex forming | H+ + Nicotinamide adenine dinucleotide phosphate - reduced + 2 2 4 6 Trinitrotoluene => Nicotinamide adenine dinucleotide phosphate + 2 2 4 6 Trinitrotoluene Meisenheimer monohydride complex | cytosol | - | - | -
TNTR4: TNT nitroreductase Meisenheimer dihydride complex forming | H+ + Nicotinamide adenine dinucleotide phosphate - reduced + 2 2 4 6 Trinitrotoluene Meisenheimer monohydride complex => Nicotinamide adenine dinucleotide phosphate + 2 2 4 6 trinitrotoluene Meisenheimer dihydride complex | cytosol | - | - | -
TNTep: 2 4 6 trinitrotoluene extrusion pump | H+ [periplasm] + 2 4 6 Trinitrotoluene [cytosol] => H+ [cytosol] + 2 4 6 Trinitrotoluene [extracellular space] | several | - | k141_1826_24 and k141_624_16 and k141_962_28 | -